AGORA2 Helicobacter pylori 908: Fatty acid oxidation
Organism: Helicobacter pylori 908
10 reactions and 9 genes.
Reactions are grouped by the subsystem they have in other AGORA2 strains.

- Acetyl-CoA + Butanoyl-CoA <=> 3-Oxohexanoyl-CoA + CoA in the cytoplasm. acetyl-CoA C-acyltransferase (butanoyl-CoA) (r) (EC 2.3.1.16), encoded by HP908_RS03315 or WP_001006944.1 or HP908_RS03315.
- Acetyl-CoA + Hexanoyl-CoA (n-C6:0CoA) <=> 3-Oxooctanoyl-CoA + CoA in the cytoplasm. acetyl-CoA C-acyltransferase (hexanoyl-CoA) (r) (EC 2.3.1.16), encoded by HP908_RS03315.
- Acetyl-CoA + Octanoyl-CoA (n-C8:0CoA) <=> 3-Oxodecanoyl-CoA + CoA in the cytoplasm. acetyl-CoA C-acyltransferase (octanoyl-CoA) (r) (EC 2.3.1.16), encoded by HP908_RS03315.
- Acetyl-CoA + Decanoyl-CoA (n-C10:0CoA) <=> 3-Oxododecanoyl-CoA + CoA in the cytoplasm. acetyl-CoA C-acyltransferase (decanoyl-CoA) (r) (EC 2.3.1.16), encoded by HP908_RS03315.
- Acetyl-CoA + Dodecanoyl-CoA (n-C12:0CoA) <=> 3-Oxotetradecanoyl-CoA + CoA in the cytoplasm. acetyl-CoA C-acyltransferase (dodecanoyl-CoA) (r) (EC 2.3.1.16), encoded by HP908_RS03315.
- Acetyl-CoA + Tetradecanoyl-CoA (n-C14:0CoA) <=> 3-oxopalmitoyl-CoA(4-) + CoA in the cytoplasm. acetyl-CoA C-acyltransferase (tetradecanoyl-CoA) (r) (EC 2.3.1.16), encoded by HP908_RS03315.
- H2O + O-Acylcarnitine <=> R total + L-Carnitine + H+ in the cytoplasm. O-Acylcarnitine acylhydrolase, encoded by WP_000542237.1.
- acyl carrier protein + Acetyl-CoA <=> Acetyl-ACP + CoA in the cytoplasm. Acetyl Coenzyme A Acp Transacylase (EC 2.3.1.38), encoded by HP908_RS02650 and HP908_RS01010.
- acyl carrier protein + Malonyl-CoA <=> CoA + Malonyl-[acyl-carrier protein] in the cytoplasm. Malonyl Coenzyme A-Acp Transacylase (EC 2.3.1.85), encoded by WP_001198989.1 or HP908_RS00470.
- O2 + Palmitoyl-CoA (n-C16:0CoA) + All-trans-Retinol => Retinyl Palmitate + CoA + H2O in the cytoplasm. Palmitoyl-CoA:retinol O-acyltransferase, encoded by HP908_RS04300 or WP_001191468.1.